Model Exported from COBRA Toolbox (emilpaulitz/PCM): Pyrimidine metabolism
Organism: an organism or community that the file does not name
31 reactions and 154 genes.

1. 5,6-Dihydrouracil:NADP+ oxidoreductase (R00978), EC 1.3.1.2
   NADP+ + 5,6-Dihydrouracil ⇌ NADPH + H+, proton + Uracil  (chloroplast)
   Genes: At3g17810

2. ATP:dTDP phosphotransferase (R02093), EC 2.7.4.6
   Adenosine 5-triphosphate + H+, proton + dTDP ⇌ Adenosine 5-diphosphate + dTTP  (chloroplast)
   Genes: At4g11010 or At5g63310 or At4g23900

3. ATP:UMP phosphotransferase (R00158), EC 2.7.4.14, 2.7.4.22
   Adenosine 5-triphosphate + Uridine 5-phosphate ⇌ Adenosine 5-diphosphate + Uridine diphosphate  (chloroplast)
   Genes: At3g18680

4. ATP:dCDP phosphotransferase (R02326), EC 2.7.4.6
   Adenosine 5-triphosphate + H+, proton + dCDP ⇌ Adenosine 5-diphosphate + dCTP  (chloroplast)
   Genes: At4g11010 or At5g63310 or At4g23900

5. ATP:dUDP phosphotransferase (R02331), EC 2.7.4.6
   Adenosine 5-triphosphate + dUDP ⇌ Adenosine 5-diphosphate + dUTP  (chloroplast)
   Genes: At4g11010 or At5g63310 or At4g23900

6. ATP:CMP phosphotransferase (R00512), EC 2.7.4.14, 2.7.4.25
   Adenosine 5-triphosphate + Cytidine 5-monophosphate ⇌ Adenosine 5-diphosphate + CDP  (chloroplast)
   Genes: A0A699GDF5
   Note: Imported from aragem model, gpr from Uniprot

7. ATP:CDP phosphotransferase (R00570), EC 2.7.4.6
   Adenosine 5-triphosphate + CDP → Adenosine 5-diphosphate + Cytidine triphosphate  (chloroplast)
   Genes: TAV2_LOCUS17822 or lcl_OU466858.1_prot_CAH2043694.1_360 or lcl_OU466862.2_prot_CAH2071058.1_1693

8. 2'-deoxycytidine diphosphate:oxidized-thioredoxin 2'-oxidoreductase (R02024), EC 1.17.4.1
   3 H+, proton + CDP + Thioredoxin → H2O, water + dCDP + Thioredoxin disulfide  (chloroplast)
   Note: Evidence and GPR from Uniprot or BRENDA

9. cytidine-5'-monophosphate phosphohydrolase (R00511), EC 3.1.3.5, 3.1.3.91
   H2O, water + Cytidine 5-monophosphate → Orthophosphate + Cytidine  (chloroplast)
   Genes: GRMZM2G044819_T01.CDS or GRMZM2G044819_T02.CDS or GRMZM2G044819_T03.CDS
   Note: Evidence and GPR from Uniprot or BRENDA

10. ATP:cytidine 5'-phosphotransferase (R00513), EC 2.7.1.213, 2.7.1.48
   Adenosine 5-triphosphate + Cytidine → Adenosine 5-diphosphate + Cytidine 5-monophosphate + H+, proton  (chloroplast)
   Genes: At3g27190 or At5g40870
   Note: Imported from aragem model, gpr from Uniprot

11. ATP:dTMP phosphotransferase (R02094), EC 2.7.4.12, 2.7.4.9
   Adenosine 5-triphosphate + H+, proton + dTMP → Adenosine 5-diphosphate + dTDP  (chloroplast)
   Note: Imported from aragem model, gpr from Uniprot

12. ATP:deoxyuridine 5'-phosphotransferase (R02099), EC 2.7.1.145, 2.7.1.21
   Adenosine 5-triphosphate + H+, proton + Deoxyuridine → Adenosine 5-diphosphate + dUMP  (chloroplast)
   Note: Imported from aragem model, gpr from Uniprot

13. 5,10-methylenetetrahydrofolate,NADPH:dUMP C-methyltransferase (R06613), EC 2.1.1.148
   NADPH + H+, proton + 5,10-Methylenetetrahydrofolate + dUMP → NADP+ + 5,6,7,8-Tetrahydrofolate + dTMP  (chloroplast)
   Genes: GRMZM2G003109_T01.CDS or GRMZM2G161337_T02.CDS or GRMZM2G161337_T01.CDS or GRMZM2G161337_T03.CDS or AC206201.3_FGT004.CDS
   Note: Evidence and GPR from Uniprot or BRENDA

14. dUTP nucleotidohydrolase (R02100), EC 3.6.1.23
   H2O, water + H+, proton + dUTP → Diphosphate, Pyrophosphate + dUMP  (chloroplast)
   Genes: unknown gene
   Note: Evidence and GPR from Uniprot or BRENDA

15. UMP:diphosphate phospho-alpha-D-ribosyltransferase (R00966), EC 2.4.2.9
   Diphosphate, Pyrophosphate + Uridine 5-phosphate ⇌ Uracil + 5-Phosphoribosyl 1-pyrophosphate  (chloroplast)
   Genes: At3g53900

16. uracil hydro-lyase (adding D-ribose 5-phosphate;pseudouridine-5'-phosphate-forming) (R01055), EC 4.2.1.70
   2 H+, proton + Uracil + D-Ribose 5-phosphate ⇌ H2O, water + Pseudouridine 5'-phosphate  (chloroplast)
   Genes: Potri.013G154200 or Potri.009G048600 or Potri.002G014366 or Potri.005G199300 or Potri.002G014432 or Potri.005G247000 or Potri.001G254001
   Note: Evidence and GPR from Uniprot or BRENDA

17. uridine 5'-monophosphate phosphohydrolase (R00963), EC 3.1.3.5
   H2O, water + Uridine 5-phosphate → Orthophosphate + Uridine  (chloroplast)
   Genes: GRMZM2G044819_T01.CDS or GRMZM2G044819_T02.CDS or GRMZM2G044819_T03.CDS
   Note: Evidence and GPR from Uniprot or BRENDA

18. ATP:uridine 5'-phosphotransferase (R00964), EC 2.7.1.213, 2.7.1.48
   Adenosine 5-triphosphate + Uridine → Adenosine 5-diphosphate + H+, proton + Uridine 5-phosphate  (chloroplast)
   Genes: At3g27190 or At5g40870
   Note: Imported from aragem model, gpr from Uniprot

19. 3-ureidopropanoate amidohydrolase (R00905), EC 3.5.1.6
   H2O, water + H+, proton + 3-Ureidopropionate → CO2, carbon dioxide + Ammonia + beta-Alanine  (chloroplast)
   Genes: unknown gene
   Note: Evidence and GPR from Uniprot or BRENDA

20. cytidine aminohydrolase (R01878), EC 3.5.4.5
   H2O, water + H+, proton + Cytidine → Ammonia + Uridine  (chloroplast)
   Genes: Potri.006G150600 or Potri.018G066400
   Note: Evidence and GPR from Uniprot or BRENDA

21. GTP:uridine 5'-phosphotransferase (R00968), EC 2.7.1.48
   Guanosine triphosphate + Uridine → Guanosine diphosphate + H+, proton + Uridine 5-phosphate  (chloroplast)
   Genes: At3g27190 or At5g40870
   Note: Imported from aragem model, gpr from Uniprot

22. UTP:formate 2'-oxidoreductase (R11635), EC 1.1.98.6
   Formate + Uridine triphosphate + H+, proton → H2O, water + CO2, carbon dioxide + dUTP  (chloroplast)
   Note: Evidence and GPR from Uniprot or BRENDA

23. dUTP nucleotidohydrolase (R02330), EC 3.6.1.39
   H2O, water + dUTP → Orthophosphate + H+, proton + dUDP  (chloroplast)
   Genes: GRMZM2G175867_T02.CDS or GRMZM2G127230_T02.CDS or GRMZM2G110408_T01.CDS or GRMZM2G162529_T01.CDS or GRMZM2G460396_T01.CDS or GRMZM2G373175_T01.CDS or GRMZM5G866100_T01.CDS or GRMZM2G116634_T01.CDS or GRMZM2G448389_T01.CDS or GRMZM2G113093_T02.CDS or GRMZM2G035338_T02.CDS or GRMZM2G432390_T01.CDS or GRMZM2G113093_T01.CDS or GRMZM2G320325_T02.CDS or GRMZM2G162800_T01.CDS or GRMZM2G163193_T01.CDS or GRMZM2G163193_T04.CDS or GRMZM2G126361_T01.CDS or GRMZM2G373175_T02.CDS or GRMZM2G162800_T02.CDS or GRMZM2G419806_T02.CDS or GRMZM2G142383_T01.CDS or GRMZM2G111511_T01.CDS or GRMZM2G111511_T02.CDS or GRMZM2G069422_T01.CDS or GRMZM2G111511_T03.CDS or GRMZM2G156158_T01.CDS or GRMZM2G320325_T01.CDS or GRMZM2G164649_T03.CDS or GRMZM2G062854_T01.CDS or GRMZM2G320325_T03.CDS or GRMZM2G162968_T01.CDS or GRMZM2G016602_T03.CDS or GRMZM2G087598_T02.CDS or GRMZM2G043453_T02.CDS or GRMZM2G016602_T02.CDS or GRMZM2G389118_T01.CDS or GRMZM2G387383_T01.CDS or GRMZM2G156158_T02.CDS or GRMZM2G175867_T01.CDS or GRMZM5G868168_T03.CDS or GRMZM2G177070_T01.CDS or GRMZM2G113056_T02.CDS or GRMZM2G069422_T02.CDS or GRMZM2G130121_T01.CDS or GRMZM2G072865_T06.CDS or GRMZM2G448142_T01.CDS or GRMZM2G072865_T02.CDS or GRMZM2G385622_T01.CDS or GRMZM2G158024_T02.CDS or GRMZM2G463280_T01.CDS or GRMZM2G156158_T03.CDS or GRMZM2G127230_T01.CDS or GRMZM2G111511_T04.CDS or GRMZM2G463280_T02.CDS or GRMZM2G074103_T02.CDS or GRMZM2G149567_T02.CDS or GRMZM2G058954_T01.CDS or GRMZM5G868168_T01.CDS or GRMZM2G142383_T02.CDS or GRMZM2G074103_T01.CDS or GRMZM2G003984_T01.CDS or GRMZM2G164649_T04.CDS or GRMZM2G351125_T01.CDS or GRMZM2G072865_T04.CDS or GRMZM2G164649_T02.CDS or GRMZM2G009443_T01.CDS or GRMZM2G156069_T01.CDS or GRMZM2G074103_T03.CDS or GRMZM2G074103_T04.CDS or GRMZM2G123922_T01.CDS or GRMZM2G172230_T01.CDS or GRMZM2G158024_T01.CDS or GRMZM2G001084_T01.CDS or GRMZM2G111511_T05.CDS or GRMZM2G016602_T01.CDS or GRMZM2G163193_T02.CDS or GRMZM2G128434_T01.CDS or GRMZM2G448142_T03.CDS or GRMZM2G113056_T01.CDS or GRMZM2G119345_T02.CDS or GRMZM2G164649_T01.CDS or GRMZM2G004040_T01.CDS or GRMZM2G072865_T01.CDS or GRMZM2G162529_T02.CDS or GRMZM2G087598_T03.CDS or GRMZM2G419806_T03.CDS or GRMZM2G126361_T02.CDS or GRMZM2G110408_T02.CDS or GRMZM2G164835_T01.CDS or GRMZM2G072865_T03.CDS or GRMZM2G399212_T01.CDS or GRMZM2G110408_T03.CDS or GRMZM5G868168_T04.CDS or GRMZM2G035338_T01.CDS or GRMZM2G026024_T01.CDS or GRMZM2G048836_T01.CDS or GRMZM2G016602_T04.CDS or GRMZM2G011319_T01.CDS or GRMZM2G348956_T01.CDS or GRMZM2G147819_T01.CDS or GRMZM2G126361_T03.CDS or GRMZM2G444034_T01.CDS or GRMZM2G077361_T01.CDS or GRMZM5G868168_T02.CDS or GRMZM2G162800_T03.CDS or GRMZM2G448142_T02.CDS or GRMZM2G149567_T01.CDS or GRMZM2G419806_T01.CDS or GRMZM2G163193_T03.CDS or GRMZM2G119345_T01.CDS or GRMZM2G011319_T02.CDS or GRMZM2G302233_T01.CDS or GRMZM2G162282_T01.CDS or GRMZM5G808402_T01.CDS or GRMZM2G105570_T01.CDS or GRMZM2G116634_T02.CDS or GRMZM2G072865_T05.CDS or GRMZM2G043453_T01.CDS or GRMZM2G087598_T01.CDS or GRMZM2G026024_T02.CDS
   Note: Evidence and GPR from Uniprot or BRENDA

24. ATP:pseudouridine 5'-phosphotransferase (R03315), EC 2.7.1.83
   Adenosine 5-triphosphate + H+, proton + Pseudouridine → Adenosine 5-diphosphate + Pseudouridine 5'-phosphate  (chloroplast)
   Genes: Potri.004G151600 or Potri.004G152100
   Note: Evidence and GPR from Uniprot or BRENDA

25. deoxycytidine aminohydrolase (R02485), EC 3.5.4.5
   H2O, water + H+, proton + Deoxycytidine → Ammonia + Deoxyuridine  (chloroplast)
   Genes: Potri.006G150600 or Potri.018G066400
   Note: Evidence and GPR from Uniprot or BRENDA

26. dCMP aminohydrolase (R01663), EC 3.5.4.12
   H2O, water + H+, proton + dCMP → Ammonia + dUMP  (chloroplast)
   Genes: Potri.012G097800 or Potri.015G096400
   Note: Evidence and GPR from Uniprot or BRENDA

27. 5,6-dihydrouracil amidohydrolase (R02269), EC 3.5.2.2
   H2O, water + 5,6-Dihydrouracil ⇌ 3-Ureidopropionate  (chloroplast)
   Genes: unknown gene
   Note: Evidence and GPR from Uniprot or BRENDA

28. dCTP aminohydrolase (R02325), EC 3.5.4.13
   H2O, water + dCTP → Ammonia + 3 H+, proton + dUTP  (chloroplast)
   Note: Evidence and GPR from Uniprot or BRENDA

29. GTP:cytidine 5'-phosphotransferase (R00517), EC 2.7.1.48
   Guanosine triphosphate + Cytidine → Guanosine diphosphate + Cytidine 5-monophosphate + H+, proton  (chloroplast)
   Genes: At3g27190 or At5g40870
   Note: Imported from aragem model, gpr from Uniprot

30. ATP:UDP phosphotransferase (R00156), EC 2.7.4.6
   Adenosine 5-triphosphate + Uridine diphosphate → Adenosine 5-diphosphate + Uridine triphosphate  (chloroplast)
   Genes: TAV2_LOCUS17822 or lcl_OU466858.1_prot_CAH2043694.1_360 or lcl_OU466862.2_prot_CAH2071058.1_1693

31. 2'-deoxyuridine 5'-diphosphate:oxidized-thioredoxin 2'-oxidoreductase (R02018), EC 1.17.4.1
   Uridine diphosphate + Thioredoxin → H2O, water + dUDP + Thioredoxin disulfide  (chloroplast)
   Note: Evidence and GPR from Uniprot or BRENDA

Genes: TAV2_LOCUS17822, lcl_OU466858.1_prot_CAH2043694.1_360, lcl_OU466862.2_prot_CAH2071058.1_1693, At3g18680, At3g27190, At5g40870, At4g11010, At5g63310, At4g23900, A0A699GDF5, At3g53900, At3g17810, GRMZM2G044819_T01.CDS, GRMZM2G044819_T02.CDS, GRMZM2G044819_T03.CDS, GRMZM2G175867_T02.CDS, GRMZM2G127230_T02.CDS, GRMZM2G110408_T01.CDS, GRMZM2G162529_T01.CDS, GRMZM2G460396_T01.CDS, GRMZM2G373175_T01.CDS, GRMZM5G866100_T01.CDS, GRMZM2G116634_T01.CDS, GRMZM2G448389_T01.CDS, GRMZM2G113093_T02.CDS, GRMZM2G035338_T02.CDS, GRMZM2G432390_T01.CDS, GRMZM2G113093_T01.CDS, GRMZM2G320325_T02.CDS, GRMZM2G162800_T01.CDS, GRMZM2G163193_T01.CDS, GRMZM2G163193_T04.CDS, GRMZM2G126361_T01.CDS, GRMZM2G373175_T02.CDS, GRMZM2G162800_T02.CDS, GRMZM2G419806_T02.CDS, GRMZM2G142383_T01.CDS, GRMZM2G111511_T01.CDS, GRMZM2G111511_T02.CDS, GRMZM2G069422_T01.CDS, GRMZM2G111511_T03.CDS, GRMZM2G156158_T01.CDS, GRMZM2G320325_T01.CDS, GRMZM2G164649_T03.CDS, GRMZM2G062854_T01.CDS, GRMZM2G320325_T03.CDS, GRMZM2G162968_T01.CDS, GRMZM2G016602_T03.CDS, GRMZM2G087598_T02.CDS, GRMZM2G043453_T02.CDS, GRMZM2G016602_T02.CDS, GRMZM2G389118_T01.CDS, GRMZM2G387383_T01.CDS, GRMZM2G156158_T02.CDS, GRMZM2G175867_T01.CDS, GRMZM5G868168_T03.CDS, GRMZM2G177070_T01.CDS, GRMZM2G113056_T02.CDS, GRMZM2G069422_T02.CDS, GRMZM2G130121_T01.CDS, GRMZM2G072865_T06.CDS, GRMZM2G448142_T01.CDS, GRMZM2G072865_T02.CDS, GRMZM2G385622_T01.CDS, GRMZM2G158024_T02.CDS, GRMZM2G463280_T01.CDS, GRMZM2G156158_T03.CDS, GRMZM2G127230_T01.CDS, GRMZM2G111511_T04.CDS, GRMZM2G463280_T02.CDS, GRMZM2G074103_T02.CDS, GRMZM2G149567_T02.CDS, GRMZM2G058954_T01.CDS, GRMZM5G868168_T01.CDS, GRMZM2G142383_T02.CDS, GRMZM2G074103_T01.CDS, GRMZM2G003984_T01.CDS, GRMZM2G164649_T04.CDS, GRMZM2G351125_T01.CDS, GRMZM2G072865_T04.CDS, GRMZM2G164649_T02.CDS, GRMZM2G009443_T01.CDS, GRMZM2G156069_T01.CDS, GRMZM2G074103_T03.CDS, GRMZM2G074103_T04.CDS, GRMZM2G123922_T01.CDS, GRMZM2G172230_T01.CDS, GRMZM2G158024_T01.CDS, GRMZM2G001084_T01.CDS, GRMZM2G111511_T05.CDS, GRMZM2G016602_T01.CDS, GRMZM2G163193_T02.CDS, GRMZM2G128434_T01.CDS, GRMZM2G448142_T03.CDS, GRMZM2G113056_T01.CDS, GRMZM2G119345_T02.CDS, GRMZM2G164649_T01.CDS, GRMZM2G004040_T01.CDS, GRMZM2G072865_T01.CDS, GRMZM2G162529_T02.CDS, GRMZM2G087598_T03.CDS, GRMZM2G419806_T03.CDS, GRMZM2G126361_T02.CDS, GRMZM2G110408_T02.CDS, GRMZM2G164835_T01.CDS, GRMZM2G072865_T03.CDS, GRMZM2G399212_T01.CDS, GRMZM2G110408_T03.CDS, GRMZM5G868168_T04.CDS, GRMZM2G035338_T01.CDS, GRMZM2G026024_T01.CDS, GRMZM2G048836_T01.CDS, GRMZM2G016602_T04.CDS, GRMZM2G011319_T01.CDS, GRMZM2G348956_T01.CDS, GRMZM2G147819_T01.CDS, GRMZM2G126361_T03.CDS, GRMZM2G444034_T01.CDS, GRMZM2G077361_T01.CDS, GRMZM5G868168_T02.CDS, GRMZM2G162800_T03.CDS, GRMZM2G448142_T02.CDS, GRMZM2G149567_T01.CDS, GRMZM2G419806_T01.CDS, GRMZM2G163193_T03.CDS, GRMZM2G119345_T01.CDS, GRMZM2G011319_T02.CDS, GRMZM2G302233_T01.CDS, GRMZM2G162282_T01.CDS, GRMZM5G808402_T01.CDS, GRMZM2G105570_T01.CDS, GRMZM2G116634_T02.CDS, GRMZM2G072865_T05.CDS, GRMZM2G043453_T01.CDS, GRMZM2G087598_T01.CDS, GRMZM2G026024_T02.CDS, GRMZM2G003109_T01.CDS, GRMZM2G161337_T02.CDS, GRMZM2G161337_T01.CDS, GRMZM2G161337_T03.CDS, AC206201.3_FGT004.CDS, Potri.006G150600, Potri.018G066400, Potri.004G151600, Potri.004G152100, Potri.013G154200, Potri.009G048600, Potri.002G014366, Potri.005G199300, Potri.002G014432, Potri.005G247000, Potri.001G254001, Potri.012G097800, Potri.015G096400